# Cardiolipin Biosynthesis CL(i-13:0/i-17:0/i-13:0/i-18:0) (SMP0058644, PW059569)

Organism: Homo sapiens
Category: Disease

## Steps
1. NADH + Dihydroxyacetone phosphate + Hydrogen Ion => NAD + Glycerol 3-phosphate; catalysed by Glycerol-3-phosphate dehydrogenase [NAD(+)], cytoplasmic (GPD1)
2. Isotridecanoyl-CoA + Glycerol 3-phosphate => Coenzyme A + LPA(i-13:0/0:0); catalysed by Glycerol-3-phosphate acyltransferase 1, mitochondrial (GPAM)
3. LPA(i-13:0/0:0) + Isoheptadecanoyl-CoA => Coenzyme A + PA(i-13:0/i-17:0); catalysed by 1-acyl-sn-glycerol-3-phosphate acyltransferase epsilon (AGPAT5)
4. Cytidine triphosphate + PA(i-13:0/i-17:0) => CDP-DG(i-13:0/i-17:0) + Pyrophosphate; catalysed by Phosphatidate cytidylyltransferase 2 (CDS2); EC 2.7.7.41
5. CDP-DG(i-13:0/i-17:0) + Glycerol 3-phosphate => Cytidine monophosphate + PGP(i-13:0/i-17:0); catalysed by CDP-diacylglycerol--glycerol-3-phosphate 3-phosphatidyltransferase, mitochondrial (PGS1); EC 2.7.8.5
6. Water + PGP(i-13:0/i-17:0) => PG(i-13:0/i-17:0) + Phosphate; catalysed by Phosphatidylglycerophosphatase and protein-tyrosine phosphatase 1 (PTPMT1)
7. PG(i-13:0/i-17:0) + CDP-DG(i-13:0/i-18:0) => Cytidine monophosphate + CL(i-13:0/i-17:0/i-13:0/i-18:0); catalysed by Cardiolipin synthase (CRLS1)

## Linked pathways
Glycolysis via Dihydroxyacetone phosphate

## Proteins
Phosphatidate cytidylyltransferase 2 (CDS2, O95674); Cardiolipin synthase (CRLS1, Q9UJA2); CDP-diacylglycerol--glycerol-3-phosphate 3-phosphatidyltransferase, mitochondrial (PGS1, Q32NB8); Glycerol-3-phosphate acyltransferase 1, mitochondrial (GPAM, Q9HCL2); Glycerol-3-phosphate dehydrogenase [NAD(+)], cytoplasmic (GPD1, P21695); Phosphatidylglycerophosphatase and protein-tyrosine phosphatase 1 (PTPMT1, Q8WUK0); 1-acyl-sn-glycerol-3-phosphate acyltransferase epsilon (AGPAT5, Q9NUQ2)

## Metabolites
CDP-DG(i-13:0/i-17:0); CDP-DG(i-13:0/i-18:0); CL(i-13:0/i-17:0/i-13:0/i-18:0); Coenzyme A; Cytidine monophosphate; Cytidine triphosphate; Dihydroxyacetone phosphate; Glycerol 3-phosphate; Hydrogen Ion; Isoheptadecanoyl-CoA; Isotridecanoyl-CoA; LPA(i-13:0/0:0); NAD; NADH; PA(i-13:0/i-17:0); PG(i-13:0/i-17:0); PGP(i-13:0/i-17:0); Phosphate; Pyrophosphate; Water

## Description
Cardiolipin (CL) is an important component of the inner mitochondrial membrane where it constitutes about 20% of the total lipid composition. It is essential for the optimal function of numerous enzymes that are involved in mitochondrial energy metabolism. (Wikipedia) Cardiolipin biosynthesis occurs mainly in the mitochondria, but there also exists an alternative synthesis route for CDP-diacylglycerol that takes place in the endoplasmic reticulum. This second route may supplement this pathway. All membrane-localized enzymes are coloured dark green in the image. First, dihydroxyacetone phosphate (or glycerone phosphate) from glycolysis is used by the cytosolic enzyme glycerol-3-phosphate dehydrogenase [NAD(+)] to synthesize sn-glycerol 3-phosphate. Second, the mitochondrial outer membrane enzyme glycerol-3-phosphate acyltransferase esterifies an acyl-group to the sn-1 position of sn-glycerol 3-phosphate to form 1-acyl-sn-glycerol 3-phosphate (lysophosphatidic acid or LPA). Third, the enzyme 1-acyl-sn-glycerol-3-phosphate acyltransferase converts LPA into phosphatidic acid (PA or 1,2-diacyl-sn-glycerol 3-phosphate) by esterifying an acyl-group to the sn-2 position of the glycerol backbone. PA is then transferred to the inner mitochondrial membrane to continue cardiolipin synthesis. Fourth, magnesium-dependent phosphatidate cytidylyltransferase catalyzes the conversion of PA into CDP-diacylglycerol. Fifth, CDP-diacylglycerol--glycerol-3-phosphate 3-phosphatidyltransferase synthesizes phosphatidylglycerophosphate (PGP). Sixth, phosphatidylglycerophosphatase and protein-tyrosine phosphatase dephosphorylates PGP to form phosphatidylglycerol (PG). Last, cardiolipin synthase catalyzes the synthesis of cardiolipin by transferring a phosphatidyl group from a second CDP-diacylglycerol to PG. It requires a divalent metal cation cofactor. Newly synthesized cardiolipins undergo remodeling, a process carried out by the enzyme tafazzin. A mutated tafazzin gene disrupts this post-synthetic remodeling and causes Barth syndrome (BTHS), an X-linked human disease (PMID: 16973164). BTHS patients seem to lack acyl specificity and consequently, many potential cardiolipin species can exist (PMID: 16226238).

## References
PMID 16678169, PMID 21173190, PMID 22409430, PMID 18238778, PMID 16460752, PMID 24549054, PMID 7772607, PMID 14702039, PMID 17974005